One subsystem of Klebsiella_variicola_Metacyc (JunGeng/Microbiota-D3), a genome-scale metabolic model of Klebsiella variicola: 4 reactions and 4 genes.

- alpha-Kdo-(2->4)-alpha-Kdo-(2->6)-lipid IVA + O-(S-9Z-hexadecenoylpantetheine-4'-phosphoryl)-L-serine residue -> Acyl carrier protein + Kdo2-(palmitoleoyl)-lipid IVA in the system. palmitoleoyl acyltransferase (EC 2.3.1.242), encoded by WP_008807690.1.
- Kdo2-(palmitoleoyl)-lipid IVA + Myristoyl-ACP -> Acyl carrier protein + (Kdo)2-lipid A, cold adapted in the system. myristoyl-acyl carrier protein-dependent acyltransferase (EC 2.3.1.243), encoded by WP_008804253.1.
- Dodecanoyl-ACP + alpha-Kdo-(2->4)-alpha-Kdo-(2->6)-lipid IVA -> Acyl carrier protein + alpha-Kdo-(2->4)-alpha-Kdo-(2->6)-(lauroyl)-lipid IVA in the system. lauroyl acyltransferase (EC 2.3.1.241), encoded by WP_008805482.1 or WP_022065198.1.
- alpha-Kdo-(2->4)-alpha-Kdo-(2->6)-(lauroyl)-lipid IVA + Myristoyl-ACP -> Acyl carrier protein + alpha-D-Kdo-(2rarr4)-alpha-D-Kdo-(2rarr6)-lipid A in the system. myristoyl-acyl carrier protein-dependent acyltransferase (EC 2.3.1.243), encoded by WP_008804253.1.

Subsystem: superpathway of (Kdo)2-lipid A biosynthesis